Chloroalkane and chloroalkene degradation - Marivivens sp. LCG002
KEGG pathway malc00625
Organism: Marivivens sp. LCG002 (Prokaryotes > Bacteria > Alphaproteobacteria > Marivivens)
Derived from the reference map by orthology, which does not show that the pathway is active here.
Class: Metabolism > Xenobiotics biodegradation and metabolism

[Reactions]
- 2-Chloroethanol => Chloroacetaldehyde. 2-Chloroethanol + 2 Ferricytochrome c <=> Chloroacetaldehyde + 2 Ferrocytochrome c + 2 H+ (R05285, EC 1.1.2.8). Catalysed by alcohol dehydrogenase (cytochrome c): QQG91_04740.
- Chloroacetaldehyde => Chloroacetic acid. Chloroacetaldehyde + NAD+ + H2O <=> Chloroacetic acid + NADH + H+ (R05286, EC 1.2.1.3). Catalysed by aldehyde dehydrogenase (NAD+): QQG91_13355, QQG91_15050.
- Chloroacetic acid => Glycolate. Chloroacetic acid + H2O <=> Glycolate + Hydrochloric acid (R05287, EC 3.8.1.2). Catalysed by 2-haloacid dehalogenase: QQG91_01605.
- trans-3-Chloro-2-propene-1-ol => trans-3-Chloroallyl aldehyde. trans-3-Chloro-2-propene-1-ol + NAD+ <=> trans-3-Chloroallyl aldehyde + NADH + H+ (R05233, EC 1.1.1.1). Catalysed by S-(hydroxymethyl)glutathione dehydrogenase / alcohol dehydrogenase: QQG91_00325.
- trans-3-Chloroallyl aldehyde => trans-3-Chloroacrylic acid. trans-3-Chloroallyl aldehyde + H2O <=> trans-3-Chloroacrylic acid + 2 H+ (R05237, EC 1.2.1.3). Catalysed by aldehyde dehydrogenase (NAD+): QQG91_13355, QQG91_15050.
- cis-3-Chloro-2-propene-1-ol => cis-3-Chloroallyl aldehyde. cis-3-Chloro-2-propene-1-ol + NAD+ <=> cis-3-Chloroallyl aldehyde + NADH + H+ (R05234, EC 1.1.1.1). Catalysed by S-(hydroxymethyl)glutathione dehydrogenase / alcohol dehydrogenase: QQG91_00325.
- cis-3-Chloroallyl aldehyde => cis-3-Chloroacrylic acid. cis-3-Chloroallyl aldehyde + H2O <=> cis-3-Chloroacrylic acid + 2 H+ (R05238, EC 1.2.1.3). Catalysed by aldehyde dehydrogenase (NAD+): QQG91_13355, QQG91_15050.
